GCA_900447045.1 (dienerlab/2026_strain_course): methylglyoxal degradation III
Organism: an organism or community that the file does not name
27 reactions and 6 genes.

1. Glycerol:NAD+ oxidoreductase, EC 1.1.1.1
   NAD + Glycerol <-> H+ + NADH + D-Glyceraldehyde  (cytosol)
   Genes: UAWH01000005_1_45 or UAWH01000014_1_1129 or UAWH01000014_1_374 or UAWH01000015_1_14 or UAWH01000015_1_331

2. Glycerol:NADP+ oxidoreductase, EC 1.1.1.2
   NADP + Glycerol <-> H+ + NADPH + D-Glyceraldehyde  (cytosol)
   Genes: UAWH01000005_1_831 or UAWH01000014_1_1129 or UAWH01000014_1_374 or UAWH01000015_1_14 or UAWH01000015_1_331

3. Xylitol:NADP+ oxidoreductase, EC 1.1.1.21
   NADP + Xylitol <-> H+ + NADPH + Xylose  (cytosol)
   Genes: UAWH01000005_1_831 or UAWH01000015_1_14

4. L-Arabitol:NAD+ 1-oxidoreductase, EC 1.1.1.21
   NAD + L-Lyxitol <-> H+ + NADH + L-Arabinose  (cytosol)
   Genes: UAWH01000005_1_831 or UAWH01000015_1_14

5. L-Arabitol:NADP+ 1-oxidoreductase, EC 1.1.1.21
   NADP + L-Lyxitol <-> H+ + NADPH + L-Arabinose  (cytosol)
   Genes: UAWH01000005_1_831 or UAWH01000015_1_14

6. D-Glucitol:NADP+ 1-oxidoreductase, EC 1.1.1.21
   NADP + Sorbitol <-> H+ + D-Glucose + NADPH  (cytosol)
   Genes: UAWH01000005_1_831 or UAWH01000015_1_14

7. Propane-1,2-diol:NAD+ 1-oxidoreductase, EC 1.1.1.21
   NADP + 1,2-Propanediol <-> H+ + NADPH + Lactaldehyde  (cytosol)
   Genes: UAWH01000005_1_831 or UAWH01000015_1_14

8. Lactaldehyde:NAD+ 1-oxidoreductase, EC 1.1.1.21
   NAD + Lactaldehyde <-> H+ + NADH + 2-Oxopropanal  (cytosol)
   Genes: UAWH01000005_1_831 or UAWH01000015_1_14

9. (R)-Lactaldehyde:NAD+ oxidoreductase, EC 1.1.1.21
   NAD + D-Lactaldehyde <-> H+ + NADH + 2-Oxopropanal  (cytosol)
   Genes: UAWH01000005_1_831 or UAWH01000015_1_14

10. aldose reductase (methylglyoxal), EC 1.1.1.21
   H+ + NADPH + 2-Oxopropanal <-> NADP + Acetol  (cytosol)
   Genes: UAWH01000005_1_831 or UAWH01000015_1_14

11. Lactaldehyde:NAD+ 1-oxidoreductase, EC 1.1.1.21
   NAD + L-Lactaldehyde <-> H+ + NADH + 2-Oxopropanal  (cytosol)
   Genes: UAWH01000005_1_831 or UAWH01000015_1_14

12. Alditol:NAD+ 1-oxidoreductase, EC 1.1.1.21
   NAD + Alditol <-> H+ + NADH + Aldose  (cytosol)
   Genes: UAWH01000005_1_831 or UAWH01000015_1_14

13. Alditol:NADP+ 1-oxidoreductase, EC 1.1.1.21
   NADP + Alditol <-> H+ + NADPH + Aldose  (cytosol)
   Genes: UAWH01000005_1_831 or UAWH01000015_1_14

14. galactitol:NAD+ 1-oxidoreductase, EC 1.1.1.21
   H+ + NADH + Galactose <-> NAD + Dulcose  (cytosol)
   Genes: UAWH01000005_1_831 or UAWH01000015_1_14

15. galactitol:NADP+ 1-oxidoreductase, EC 1.1.1.21
   H+ + NADPH + Galactose <-> NADP + Dulcose  (cytosol)
   Genes: UAWH01000005_1_831 or UAWH01000015_1_14

16. galactitol:NAD+ 1-oxidoreductase, EC 1.1.1.21
   H+ + NADH + beta D-Galactose <-> NAD + Dulcose  (cytosol)
   Genes: UAWH01000005_1_831 or UAWH01000015_1_14

17. galactitol:NAD+ 1-oxidoreductase, EC 1.1.1.21
   H+ + NADH + alpha-D-Galactose <-> NAD + Dulcose  (cytosol)
   Genes: UAWH01000005_1_831 or UAWH01000015_1_14

18. galactitol:NADP+ 1-oxidoreductase, EC 1.1.1.21
   H+ + NADPH + beta D-Galactose <-> NADP + Dulcose  (cytosol)
   Genes: UAWH01000005_1_831 or UAWH01000015_1_14

19. galactitol:NADP+ 1-oxidoreductase, EC 1.1.1.21
   H+ + NADPH + alpha-D-Galactose <-> NADP + Dulcose  (cytosol)
   Genes: UAWH01000005_1_831 or UAWH01000015_1_14

20. xylitol:NADP+ oxidoreductase, EC 1.1.1.21
   NADP + Xylitol <-> H+ + NADPH + alpha-D-Xylose  (cytosol)
   Genes: UAWH01000005_1_831 or UAWH01000015_1_14

21. xylitol:NADP+ oxidoreductase, EC 1.1.1.21
   NADP + Xylitol <-> H+ + NADPH + beta-D-Xylose  (cytosol)
   Genes: UAWH01000005_1_831 or UAWH01000015_1_14

22. L-Arabitol:NAD+ 1-oxidoreductase, EC 1.1.1.21
   NAD + L-Lyxitol <-> H+ + NADH + beta-L-Arabinose  (cytosol)
   Genes: UAWH01000005_1_831 or UAWH01000015_1_14

23. L-Arabitol:NADP+ 1-oxidoreductase, EC 1.1.1.21
   NADP + L-Lyxitol <-> H+ + NADPH + beta-L-Arabinose  (cytosol)
   Genes: UAWH01000005_1_831 or UAWH01000015_1_14

24. L-Arabitol:NAD+ 1-oxidoreductase, EC 1.1.1.21
   NAD + L-Lyxitol <-> H+ + NADH + alpha-L-Arabinose  (cytosol)
   Genes: UAWH01000005_1_831 or UAWH01000015_1_14

25. L-Arabitol:NADP+ 1-oxidoreductase, EC 1.1.1.21
   NADP + L-Lyxitol <-> H+ + NADPH + alpha-L-Arabinose  (cytosol)
   Genes: UAWH01000005_1_831 or UAWH01000015_1_14

26. Propane-1,2-diol:NAD+ 1-oxidoreductase, EC 1.1.1.21
   NADP + (2S)-propane-1,2-diol <-> H+ + NADPH + L-Lactaldehyde  (cytosol)
   Genes: UAWH01000005_1_831 or UAWH01000015_1_14

27. Propane-1,2-diol:NAD+ 1-oxidoreductase, EC 1.1.1.21
   NADP + (R)-1,2-Propanediol <-> H+ + NADPH + D-Lactaldehyde  (cytosol)
   Genes: UAWH01000005_1_831 or UAWH01000015_1_14

Genes: UAWH01000005_1_45, UAWH01000014_1_1129, UAWH01000014_1_374, UAWH01000015_1_14, UAWH01000015_1_331, UAWH01000005_1_831